Cardiolipin Biosynthesis CL(i-12:0/22:0/i-22:0/i-24:0) (PW345503)

Organism: Mus musculus
Category: Metabolic
Propagated by homology from PW255107

Summary
Cardiolipin (CL) is an important component of the inner mitochondrial membrane where it constitutes about 20% of the total lipid composition. It is essential for the optimal function of numerous enzymes that are involved in mitochondrial energy metabolism (Wikipedia). Cardiolipin biosynthesis occurs mainly in the mitochondria, but there also exists an alternative synthesis route for CDP-diacylglycerol that takes place in the endoplasmic reticulum. This second route may supplement this pathway. All membrane-localized enzymes are coloured dark green in the image. First, dihydroxyacetone phosphate (or glycerone phosphate) from glycolysis is used by the cytosolic enzyme glycerol-3-phosphate dehydrogenase [NAD(+)] to synthesize sn-glycerol 3-phosphate. Second, the mitochondrial outer membrane enzyme glycerol-3-phosphate acyltransferase esterifies an acyl-group to the sn-1 position of sn-glycerol 3-phosphate to form 1-acyl-sn-glycerol 3-phosphate (lysophosphatidic acid or LPA). Third, the enzyme 1-acyl-sn-glycerol-3-phosphate acyltransferase converts LPA into phosphatidic acid (PA or 1,2-diacyl-sn-glycerol 3-phosphate) by esterifying an acyl-group to the sn-2 position of the glycerol backbone. PA is then transferred to the inner mitochondrial membrane to continue cardiolipin synthesis. Fourth, magnesium-dependent phosphatidate cytidylyltransferase catalyzes the conversion of PA into CDP-diacylglycerol. Fifth, CDP-diacylglycerol--glycerol-3-phosphate 3-phosphatidyltransferase synthesizes phosphatidylglycerophosphate (PGP). Sixth, phosphatidylglycerophosphatase and protein-tyrosine phosphatase dephosphorylates PGP to form phosphatidylglycerol (PG). Last, cardiolipin synthase catalyzes the synthesis of cardiolipin by transferring a phosphatidyl group from a second CDP-diacylglycerol to PG. It requires a divalent metal cation cofactor.

Proteins
Glycerol-3-phosphate dehydrogenase [NAD(+)], cytoplasmic (Gpd1, P13707); Glycerol-3-phosphate dehydrogenase [NAD(+)], cytoplasmic (Gpd1, Q5DTS5); 1-Acyl-sn-glycerol-3-phosphate acyltransferase epsilon (Agpat5, Q9D1E8); 1-acyl-sn-glycerol-3-phosphate acyltransferase epsilon (Agpat5, Q8CGN6); Phosphatidate cytidylyltransferase 2 (Cds2, Q99L43); Phosphatidate cytidylyltransferase 2 (Cds2, Q6NSU1); CDP-diacylglycerol--glycerol-3-phosphate 3-phosphatidyltransferase, mitochondrial (Pgs1, Q8BHF7); CDP-diacylglycerol--glycerol-3-phosphate 3-phosphatidyltransferase, mitochondrial (Pgs1, Q8R4R7); Phosphatidylglycerophosphatase and protein-tyrosine phosphatase 1 (Ptpmt1, Q66GT5); Phosphatidylglycerophosphatase and protein-tyrosine phosphatase 1 (Ptpmt1, Q9D622); Glycerol-3-phosphate acyltransferase; Cardiolipin synthase

Genes in the diagram
Gpam, Crls1

Metabolites
CDP-DG(i-22:0/i-24:0); Coenzyme A; Cytidine monophosphate; Cytidine triphosphate; Dihydroxyacetone phosphate; Docosanoyl-CoA; Glycerol 3-phosphate; Hydrogen Ion; Isododecanoyl-CoA; LysoPA(i-12:0/0:0); NAD; NADH; PG(16:0/16:0); Phosphate; Pyrophosphate; Water

Reactions among these elements
1. Dihydroxyacetone phosphate + NADH => Glycerol 3-phosphate + NAD; enzyme: Glycerol-3-phosphate dehydrogenase [NAD(+)], cytoplasmic (Gpd1)
2. Isododecanoyl-CoA + Glycerol 3-phosphate => Coenzyme A + LysoPA(i-12:0/0:0); enzyme: Glycerol-3-phosphate acyltransferase